Cardiolipin Biosynthesis CL(i-13:0/i-12:0/i-19:0/a-25:0) (SMP0057122, PW058043)

Organism: Homo sapiens
Category: Disease

Summary
Cardiolipin (CL) is an important component of the inner mitochondrial membrane where it constitutes about 20% of the total lipid composition. It is essential for the optimal function of numerous enzymes that are involved in mitochondrial energy metabolism. (Wikipedia) Cardiolipin biosynthesis occurs mainly in the mitochondria, but there also exists an alternative synthesis route for CDP-diacylglycerol that takes place in the endoplasmic reticulum. This second route may supplement this pathway. All membrane-localized enzymes are coloured dark green in the image. First, dihydroxyacetone phosphate (or glycerone phosphate) from glycolysis is used by the cytosolic enzyme glycerol-3-phosphate dehydrogenase [NAD(+)] to synthesize sn-glycerol 3-phosphate. Second, the mitochondrial outer membrane enzyme glycerol-3-phosphate acyltransferase esterifies an acyl-group to the sn-1 position of sn-glycerol 3-phosphate to form 1-acyl-sn-glycerol 3-phosphate (lysophosphatidic acid or LPA). Third, the enzyme 1-acyl-sn-glycerol-3-phosphate acyltransferase converts LPA into phosphatidic acid (PA or 1,2-diacyl-sn-glycerol 3-phosphate) by esterifying an acyl-group to the sn-2 position of the glycerol backbone. PA is then transferred to the inner mitochondrial membrane to continue cardiolipin synthesis. Fourth, magnesium-dependent phosphatidate cytidylyltransferase catalyzes the conversion of PA into CDP-diacylglycerol. Fifth, CDP-diacylglycerol--glycerol-3-phosphate 3-phosphatidyltransferase synthesizes phosphatidylglycerophosphate (PGP). Sixth, phosphatidylglycerophosphatase and protein-tyrosine phosphatase dephosphorylates PGP to form phosphatidylglycerol (PG). Last, cardiolipin synthase catalyzes the synthesis of cardiolipin by transferring a phosphatidyl group from a second CDP-diacylglycerol to PG. It requires a divalent metal cation cofactor. Newly synthesized cardiolipins undergo remodeling, a process carried out by the enzyme tafazzin. A mutated tafazzin gene disrupts this post-synthetic remodeling and causes Barth syndrome (BTHS), an X-linked human disease (PMID: 16973164). BTHS patients seem to lack acyl specificity and consequently, many potential cardiolipin species can exist (PMID: 16226238).

Reactions and transport
1. NADH + Dihydroxyacetone phosphate + Hydrogen Ion => NAD + Glycerol 3-phosphate; enzyme: Glycerol-3-phosphate dehydrogenase [NAD(+)], cytoplasmic (GPD1)
2. Isotridecanoyl-CoA + Glycerol 3-phosphate => Coenzyme A + LPA(i-13:0/0:0); enzyme: Glycerol-3-phosphate acyltransferase 1, mitochondrial (GPAM)
3. LPA(i-13:0/0:0) + Isododecanoyl-CoA => Coenzyme A + PA(i-13:0/i-12:0); enzyme: 1-acyl-sn-glycerol-3-phosphate acyltransferase epsilon (AGPAT5)
4. Cytidine triphosphate + PA(i-13:0/i-12:0) => CDP-DG(i-13:0/i-12:0) + Pyrophosphate; enzyme: Phosphatidate cytidylyltransferase 2 (CDS2); EC 2.7.7.41
5. CDP-DG(i-13:0/i-12:0) + Glycerol 3-phosphate => Cytidine monophosphate + PGP(i-13:0/i-12:0); enzyme: CDP-diacylglycerol--glycerol-3-phosphate 3-phosphatidyltransferase, mitochondrial (PGS1); EC 2.7.8.5
6. Water + PGP(i-13:0/i-12:0) => PG(i-13:0/i-12:0) + Phosphate; enzyme: Phosphatidylglycerophosphatase and protein-tyrosine phosphatase 1 (PTPMT1)
7. CDP-DG(i-19:0/a-25:0) + PG(i-13:0/i-12:0) => Cytidine monophosphate + CL(i-13:0/i-12:0/i-19:0/a-25:0); enzyme: Cardiolipin synthase (CRLS1)

Linked pathways
Glycolysis via Dihydroxyacetone phosphate

Proteins
Phosphatidate cytidylyltransferase 2 (CDS2, O95674); Cardiolipin synthase (CRLS1, Q9UJA2); CDP-diacylglycerol--glycerol-3-phosphate 3-phosphatidyltransferase, mitochondrial (PGS1, Q32NB8); Glycerol-3-phosphate acyltransferase 1, mitochondrial (GPAM, Q9HCL2); Glycerol-3-phosphate dehydrogenase [NAD(+)], cytoplasmic (GPD1, P21695); Phosphatidylglycerophosphatase and protein-tyrosine phosphatase 1 (PTPMT1, Q8WUK0); 1-acyl-sn-glycerol-3-phosphate acyltransferase epsilon (AGPAT5, Q9NUQ2)

Metabolites
CDP-DG(i-13:0/i-12:0); CDP-DG(i-19:0/a-25:0); CL(i-13:0/i-12:0/i-19:0/a-25:0); Coenzyme A; Cytidine monophosphate; Cytidine triphosphate; Dihydroxyacetone phosphate; Glycerol 3-phosphate; Hydrogen Ion; Isododecanoyl-CoA; Isotridecanoyl-CoA; LPA(i-13:0/0:0); NAD; NADH; PA(i-13:0/i-12:0); PG(i-13:0/i-12:0); PGP(i-13:0/i-12:0); Phosphate; Pyrophosphate; Water

References
PMID 16678169, PMID 21173190, PMID 22409430, PMID 18238778, PMID 16460752, PMID 24549054, PMID 7772607, PMID 14702039, PMID 17974005